S-adenosyl-L-methionine cycle II in Limosilactobacillus reuteri
Subsystem of I49 (AGStecher/OMM12-Resource), a genome-scale metabolic model of Limosilactobacillus reuteri. It holds 4 reactions and 1 gene.

1. 5-Methyltetrahydropteroyltri-L-glutamate:L-homocysteine S-methyltransferase (rxn03052_c0), EC 2.1.1.14
   Homocysteine + 5-Methyltetrahydropteroyltri-L-glutamate -> L-Methionine + Tetrahydropteroyltri-L-glutamate  (cytosol)

2. ATP:L-methionine S-adenosyltransferase (rxn00126_c0), EC 2.5.1.6, 2.4.2.13
   H2O + ATP + L-Methionine -> PPi + Phosphate + H+ + S-Adenosyl-L-methionine  (cytosol)
   Genes: QQR14404_1

3. 5-methyltetrahydropteroyltri-L-glutamate:L-selenohomocysteine Se-methyltransferase (rxn16206_c0), EC 2.1.1.14
   5-Methyltetrahydropteroyltri-L-glutamate + Selenohomocysteine <-> Tetrahydropteroyltri-L-glutamate + Selenomethionine  (cytosol)

4. ATP:L-selenomethione S-adenosyltransferase (rxn03264_c0), EC 2.5.1.6, 2.4.2.13
   H2O + ATP + Selenomethionine -> PPi + Phosphate + H+ + Se-Adenosylselenomethionine  (cytosol)
   Genes: QQR14404_1